SRR9205623.asm1 (Gibbons-Lab/2021_microbiome_course_data): Glycine, serine and threonine metabolism
Organism: an organism or community that the file does not name
7 reactions and 9 genes.
The model file names no subsystems; reactions are grouped by the subsystem or pathway that their identifiers have in BiGG, VMH, KEGG or MetaCyc, so a group may be only a fragment of its pathway.

reaction | equation | compartment | EC | gene rule | PMID
CHOLD3 | Choline + NADP+ → Betaine aldehyde + H+ + NADPH | cytosol | - | k141_25_136 or k141_65_74 | -
Betaine-aldehyde dehydrogenase | Betaine aldehyde + H2O + NAD+ → Glycine betaine + 2 H+ + NADH | cytosol | 1.2.1.8 | - | -
Glycine-cleavage complex | Glycine + H+ + Lipoylprotein S2X → S Aminomethyldihydrolipoylprotein CH6NS2X + CO2 | cytosol | 1.4.4.2 | k141_56_124 or (k141_25_15 and k141_56_124) or (k141_56_124 and k141_56_63) or (k141_46_171 and k141_56_124 and k141_56_63) | -
2-Oxobutanoate dehydrogenase, cytosolic | 2-Oxobutanoate + CoA + NAD+ → CO2 + NADH + Propanoyl-CoA | cytosol | - | k141_32_1 or k141_46_171 | -
SERDA | L-Serine → 2-aminoprop-2-enoate + H2O + H+ | cytosol | - | k141_25_64 | -
APDH | 2-aminoprop-2-enoate + H2O + H+ → Ammonium + Pyruvate | cytosol | - | - | -
Serine racemase | L-Serine ⇌ D-Serine | cytosol | 5.1.1.10, 5.1.1.18 | k141_52_40 | -